Carbohydrates and related molecules in an organism or community that the file does not name
Subsystem of G177_carveme (liaochen1988/Deep_learning_metabolomics_Sergei), a genome-scale metabolic model of an organism or community that the file does not name. It holds 3 reactions and 3 genes.
The model file names no subsystems; reactions are grouped by the subsystem or pathway that their identifiers have in BiGG, VMH, KEGG or MetaCyc, so a group may be only a fragment of its pathway.

1. Glyoxalate carboligase (GLXCBL), EC 4.1.1.47
   2 Glyoxylate + H+ => 2 Hydroxy 3 oxopropanoate + CO2  (cytosol)
   Rhea 10136, 10137; KEGG R00013; MetaNetX MNXR100303

2. 2 hydroxy 3 oxopropionate reductase  NAD (HOXPRx), EC 1.1.1.60
   (R)-Glycerate + NAD+ <=> 2 Hydroxy 3 oxopropanoate + H+ + NADH  (cytosol)
   Rhea 18845, 18846; KEGG R01745; MetaNetX MNXR100682

3. Inositol catabolic reactions  lumped (INSCR)
   2-Inosose + ATP => ADP + Dihydroxyacetone phosphate + 2 H+ + Malonate semialdehyde  (cytosol)
   Genes: PFFPKHCH_01503 and PFFPKHCH_01504 and PFFPKHCH_01506
   MetaNetX MNXR100843

Genes: PFFPKHCH_01503, PFFPKHCH_01504, PFFPKHCH_01506